Glycolysis / Gluconeogenesis - Brucella abortus A13334
KEGG pathway baa00010
Organism: Brucella abortus A13334 (Prokaryotes > Bacteria > Alphaproteobacteria > Brucella)
The steps and any description are KEGG's general ones. This genome's genes are matched to them by orthology.
Class: Metabolism > Carbohydrate metabolism

[Gluconeogenesis, oxaloacetate => fructose-6P (module M00003, complete in this genome)]
Step 1: Oxaloacetate => Phosphoenolpyruvate. ATP + Oxaloacetate <=> ADP + Phosphoenolpyruvate + CO2 (R00341, EC 4.1.1.49). Catalysed by phosphoenolpyruvate carboxykinase (ATP): BAA13334_I00646.
Step 2: Phosphoenolpyruvate <=> 2-Phospho-D-glycerate. 2-Phospho-D-glycerate <=> Phosphoenolpyruvate + H2O (R00658, EC 4.2.1.11). Catalysed by enolase 1/2/3: BAA13334_I02167.
Step 3: 2-Phospho-D-glycerate <=> 3-Phospho-D-glycerate (R01518, EC 5.4.2.11). Catalysed by 2,3-bisphosphoglycerate-dependent phosphoglycerate mutase: BAA13334_II01792.
Step 4: 3-Phospho-D-glycerate <=> 3-Phospho-D-glyceroyl phosphate. ATP + 3-Phospho-D-glycerate <=> ADP + 3-Phospho-D-glyceroyl phosphate (R01512, EC 2.7.2.3). Catalysed by phosphoglycerate kinase: BAA13334_I01216.
Step 5: 3-Phospho-D-glyceroyl phosphate <=> D-Glyceraldehyde 3-phosphate. D-Glyceraldehyde 3-phosphate + Orthophosphate + NAD+ <=> 3-Phospho-D-glyceroyl phosphate + NADH + H+ (R01061, EC 1.2.1.12). Catalysed by glyceraldehyde 3-phosphate dehydrogenase (phosphorylating): BAA13334_I01217.
Step 6: D-Glyceraldehyde 3-phosphate <=> Glycerone phosphate (R01015, EC 5.3.1.1). Catalysed by triosephosphate isomerase (TIM): BAA13334_I02159.
Step 7: Glycerone phosphate + D-Glyceraldehyde 3-phosphate <=> D-Fructose 1,6-bisphosphate. D-Fructose 1,6-bisphosphate <=> Glycerone phosphate + D-Glyceraldehyde 3-phosphate (R01068, EC 4.1.2.13). Catalysed by fructose-bisphosphate aldolase, class II: BAA13334_II00810.
Step 8: D-Fructose 1,6-bisphosphate => D-Fructose 6-phosphate. D-Fructose 1,6-bisphosphate + H2O <=> D-Fructose 6-phosphate + Orthophosphate (R00762, EC 3.1.3.11). Catalysed by fructose-1,6-bisphosphatase I: BAA13334_II00809; fructose-1,6-bisphosphatase II / sedoheptulose-1,7-bisphosphatase: BAA13334_I01949.

[Pyruvate oxidation, pyruvate => acetyl-CoA (module M00307, complete in this genome)]
Step 1: Pyruvate + Thiamin diphosphate => 2-(alpha-Hydroxyethyl)thiamine diphosphate. Pyruvate + Thiamin diphosphate <=> 2-(alpha-Hydroxyethyl)thiamine diphosphate + CO2 (R00014, EC 1.2.4.1). Catalysed by pyruvate dehydrogenase E1 component subunit alpha: BAA13334_I02170; pyruvate dehydrogenase E1 component subunit beta: BAA13334_I02171.
Step 2: 2-(alpha-Hydroxyethyl)thiamine diphosphate + Enzyme N6-(lipoyl)lysine <=> [Dihydrolipoyllysine-residue acetyltransferase] S-acetyldihydrolipoyllysine + Thiamin diphosphate (R03270, EC 1.2.4.1). Catalysed by pyruvate dehydrogenase E1 component subunit alpha: BAA13334_I02170; pyruvate dehydrogenase E1 component subunit beta: BAA13334_I02171.
Step 3: [Dihydrolipoyllysine-residue acetyltransferase] S-acetyldihydrolipoyllysine <=> Acetyl-CoA + Enzyme N6-(dihydrolipoyl)lysine. Acetyl-CoA + Enzyme N6-(dihydrolipoyl)lysine <=> CoA + [Dihydrolipoyllysine-residue acetyltransferase] S-acetyldihydrolipoyllysine (R02569, EC 2.3.1.12). Catalysed by pyruvate dehydrogenase E2 component (dihydrolipoyllysine-residue acetyltransferase): BAA13334_I02173, BAA13334_II00267.
  Alternative to steps 1-3: Pyruvate => Acetyl-CoA. Pyruvate + CoA + NAD+ <=> Acetyl-CoA + CO2 + NADH + H+ (R00209, EC 1.2.1.104). Catalysed by pyruvate dehydrogenase E1 component subunit alpha: BAA13334_I02170; pyruvate dehydrogenase E1 component subunit beta: BAA13334_I02171; dihydrolipoyl dehydrogenase: BAA13334_I00923, BAA13334_I02174, BAA13334_II01340; pyruvate dehydrogenase E2 component (dihydrolipoyllysine-residue acetyltransferase): BAA13334_I02173, BAA13334_II00267.
Step 4: Enzyme N6-(dihydrolipoyl)lysine <=> Enzyme N6-(lipoyl)lysine. Enzyme N6-(dihydrolipoyl)lysine + NAD+ <=> Enzyme N6-(lipoyl)lysine + NADH + H+ (R07618, EC 1.8.1.4). Catalysed by dihydrolipoyl dehydrogenase: BAA13334_I00923, BAA13334_I02174, BAA13334_II01340.

[Glycolysis (Embden-Meyerhof pathway), glucose => pyruvate (module M00001, partly present)]
Step 1: alpha-D-Glucose => alpha-D-Glucose 6-phosphate. ATP + alpha-D-Glucose <=> ADP + alpha-D-Glucose 6-phosphate (R01786, EC 2.7.1.2). Catalysed by glucokinase: BAA13334_II01788.
Step 2: alpha-D-Glucose 6-phosphate <=> D-Fructose 6-phosphate (R13199, EC 5.3.1.9). Catalysed by glucose-6-phosphate isomerase: BAA13334_I03467.
Step 3: D-Fructose 6-phosphate => D-Fructose 1,6-bisphosphate. Reaction R00756 or R05805. No gene is listed for this step.
Step 4: D-Fructose 1,6-bisphosphate <=> Glycerone phosphate + D-Glyceraldehyde 3-phosphate. Reaction R01068 (BAA13334_II00810), as in step 7 of module M00003.
Step 5: Glycerone phosphate <=> D-Glyceraldehyde 3-phosphate. Reaction R01015 (BAA13334_I02159), as in step 6 of module M00003.
Step 6: D-Glyceraldehyde 3-phosphate <=> 3-Phospho-D-glyceroyl phosphate. Reaction R01061 (BAA13334_I01217), as in step 5 of module M00003.
Step 7: 3-Phospho-D-glyceroyl phosphate <=> 3-Phospho-D-glycerate. Reaction R01512 (BAA13334_I01216), as in step 4 of module M00003.
Step 8: 3-Phospho-D-glycerate <=> 2-Phospho-D-glycerate. Reaction R01518 (BAA13334_II01792), as in step 3 of module M00003.
Step 9: 2-Phospho-D-glycerate <=> Phosphoenolpyruvate. Reaction R00658 (BAA13334_I02167), as in step 2 of module M00003.
Step 10: Phosphoenolpyruvate => Pyruvate. ATP + Pyruvate <=> ADP + Phosphoenolpyruvate (R00200, EC 2.7.1.40). Catalysed by pyruvate kinase: BAA13334_I01181.

[Further reactions]
  alpha-D-Glucose <=> beta-D-Glucose (R01602, EC 5.1.3.3). Catalysed by aldose 1-epimerase: BAA13334_I02597.
  beta-D-Glucose => beta-D-Glucose 6-phosphate. ATP + beta-D-Glucose <=> ADP + beta-D-Glucose 6-phosphate (R01600, EC 2.7.1.2). Catalysed by glucokinase: BAA13334_II01788.
  alpha-D-Glucose 6-phosphate <=> beta-D-Glucose 6-phosphate (R02739, EC 5.3.1.9). Catalysed by glucose-6-phosphate isomerase: BAA13334_I03467.
  alpha-D-Glucose 6-phosphate <=> beta-D-Fructose 6-phosphate (R02740, EC 5.3.1.9). Catalysed by glucose-6-phosphate isomerase: BAA13334_I03467.
  Pyruvate <=> Phosphoenolpyruvate. ATP + Pyruvate + Orthophosphate <=> AMP + Phosphoenolpyruvate + Diphosphate (R00206, EC 2.7.9.1). Catalysed by pyruvate, orthophosphate dikinase: BAA13334_I03129.
  Acetate => Acetyl-CoA. ATP + Acetate + CoA <=> AMP + Diphosphate + Acetyl-CoA (R00235, EC 6.2.1.1). Catalysed by acetyl-CoA synthetase: BAA13334_I01092, BAA13334_II01449.
  Acetaldehyde <=> Acetate. Acetaldehyde + NAD+ + H2O <=> Acetate + NADH + H+ (R00710, EC 1.2.1.3). Catalysed by aldehyde dehydrogenase (NAD+): BAA13334_I00141, BAA13334_II01126, BAA13334_II01738.
  Acetaldehyde <=> Acetate. Acetaldehyde + NADP+ + H2O <=> Acetate + NADPH + H+ (R00711, EC 1.2.1.-). Catalysed by aldehyde dehydrogenase: BAA13334_I00142.
  Ethanol <=> Acetaldehyde. Ethanol + NAD+ <=> Acetaldehyde + NADH + H+ (R00754, EC 1.1.1.1). Catalysed by S-(hydroxymethyl)glutathione dehydrogenase / alcohol dehydrogenase: BAA13334_I00256; alcohol dehydrogenase, propanol-preferring: BAA13334_I00140, BAA13334_I02281.
  D-Glucose 1-phosphate <=> alpha-D-Glucose 6-phosphate (R00959, EC 5.4.2.2). Catalysed by phosphoglucomutase: BAA13334_I00383.

[Modules complete in this genome]
  Glycolysis, core module involving three-carbon compounds (M00002)
  Gluconeogenesis, oxaloacetate => fructose-6P (M00003)
  Pyruvate oxidation, pyruvate => acetyl-CoA (M00307)
